Novobiocin biosynthesis - Sphingopyxis sp. EG6
KEGG pathway speg00401
Organism: Sphingopyxis sp. EG6 (Prokaryotes > Bacteria > Alphaproteobacteria > Sphingopyxis)
Projected from a reference pathway through KEGG orthologs, so not all of it need apply to this organism.
Only part of this genome's gene assignments is listed here.
Class: Metabolism > Biosynthesis of other secondary metabolites

[Reactions]
- L-Tyrosine <=> 3-(4-Hydroxyphenyl)pyruvate. L-Tyrosine + 2-Oxoglutarate <=> 3-(4-Hydroxyphenyl)pyruvate + L-Glutamate (R00734, EC 2.6.1.1, 2.6.1.9). Catalysed by aspartate aminotransferase: SPYCW_2762; histidinol-phosphate aminotransferase: SPYCW_3192.
- Prephenate => 3-(4-Hydroxyphenyl)pyruvate. Prephenate + NAD+ <=> 3-(4-Hydroxyphenyl)pyruvate + CO2 + NADH + H+ (R01728, EC 1.3.1.12). Catalysed by cyclohexadieny/prephenate dehydrogenase: SPYCW_3191.
